De Novo Triacylglycerol Biosynthesis TG(8:0/i-12:0/i-17:0) (SMP0110294, PW111337)

Organism: Bos taurus
Category: Metabolic
Propagated by homology from PW038442

Summary
A triglyceride (TG, triacylglycerol, TAG, or triacylglyceride) is an ester derived from glycerol and three fatty acids. Triglycerides are the main constituents of body fat in humans and other animals, as well as vegetable fat. They are also present in the blood to enable the bidirectional transference of adipose fat and blood glucose from the liver, and are a major component of human skin oils (Wikipedia). De novo biosynthesis of triglycerides is also known as the phosphatidic acid pathway, and it is mainly associated with the liver and adipose tissue. All membrane-localized enzymes are coloured dark green in the image. First, dihydroxyacetone phosphate (or glycerone phosphate) from glycolysis is used by the cytosolic enzyme glycerol-3-phosphate dehydrogenase [NAD(+)] to synthesize sn-glycerol 3-phosphate. Second, the mitochondrial outer membrane enzyme glycerol-3-phosphate acyltransferase esterifies an acyl-group to the sn-1 position of sn-glycerol 3-phosphate to form 1-acyl-sn-glycerol 3-phosphate (lysophosphatidic acid or LPA). The next three steps are localized to the endoplasmic reticulum membrane. The enzyme 1-acyl-sn-glycerol-3-phosphate acyltransferase converts LPA into phosphatidic acid (1,2-diacyl-sn-glycerol 3-phosphate) by esterifying an acyl-group to the sn-2 position of the glycerol backbone. Next, magnesium-dependent phosphatidate phosphatase catalyzes the conversion of phosphatidic acid into diacylglycerol. Last, the enzyme diacylglycerol O-acyltransferase synthesizes triacylglycerol from diacylglycerol and a fatty acyl-CoA.

Steps
1. NADH + Dihydroxyacetone phosphate + Hydrogen Ion => NAD + Glycerol 3-phosphate; catalyst: Glycerol-3-phosphate dehydrogenase [NAD(+)], cytoplasmic (GPD1)
2. Octanoyl-CoA + Glycerol 3-phosphate => Coenzyme A + LPA(8:0/0:0); catalyst: Dihydroxyacetone phosphate acyltransferase (GNPAT)
3. Transport: LPA(8:0/0:0) [Mitochondrial Outer Membrane] => LPA(8:0/0:0) [Endoplasmic Reticulum Membrane]
4. LPA(8:0/0:0) + Isododecanoyl-CoA => Coenzyme A + PA(8:0/i-12:0); catalyst: 1-acyl-sn-glycerol-3-phosphate acyltransferase alpha (AGPAT1)
5. Water + PA(8:0/i-12:0) => DG(8:0/i-12:0/0:0) + Phosphate; catalyst: Lipin 1 (LPIN1)
6. Isoheptadecanoyl-CoA + DG(8:0/i-12:0/0:0) => Coenzyme A + TG(8:0/i-12:0/i-17:0); catalyst: Diacylglycerol O-acyltransferase 1 (DGAT1)

Linked pathways
Glycolysis via Dihydroxyacetone phosphate

Proteins
Glycerol-3-phosphate dehydrogenase [NAD(+)], cytoplasmic (GPD1, Q5EA88); Dihydroxyacetone phosphate acyltransferase (GNPAT, A4IF87); Lipin 1 (LPIN1, E1BPE8); Diacylglycerol O-acyltransferase 1 (DGAT1, Q8MK44); 1-acyl-sn-glycerol-3-phosphate acyltransferase alpha (AGPAT1, Q95JH2)

Metabolites
Coenzyme A; DG(8:0/i-12:0/0:0); Dihydroxyacetone phosphate; Glycerol 3-phosphate; Hydrogen Ion; Isododecanoyl-CoA; Isoheptadecanoyl-CoA; LPA(8:0/0:0); NAD; NADH; Octanoyl-CoA; PA(8:0/i-12:0); Phosphate; TG(8:0/i-12:0/i-17:0); Water

References
PMID 8944226